# Cardiolipin Biosynthesis CL(18:1(11Z)/22:5(7Z,10Z,13Z,16Z,19Z)/20:4(5Z,8Z,11Z,14Z)/22:5(7Z,10Z,13Z,16Z,19Z)) (SMP0028826, PW029703)

Organism: Homo sapiens
Category: Metabolic

## Description
Cardiolipin (CL) is an important component of the inner mitochondrial membrane where it constitutes about 20% of the total lipid composition. It is essential for the optimal function of numerous enzymes that are involved in mitochondrial energy metabolism. (Wikipedia) Cardiolipin biosynthesis occurs mainly in the mitochondria, but there also exists an alternative synthesis route for CDP-diacylglycerol that takes place in the endoplasmic reticulum. This second route may supplement this pathway. All membrane-localized enzymes are coloured dark green in the image. First, dihydroxyacetone phosphate (or glycerone phosphate) from glycolysis is used by the cytosolic enzyme glycerol-3-phosphate dehydrogenase [NAD(+)] to synthesize sn-glycerol 3-phosphate. Second, the mitochondrial outer membrane enzyme glycerol-3-phosphate acyltransferase esterifies an acyl-group to the sn-1 position of sn-glycerol 3-phosphate to form 1-acyl-sn-glycerol 3-phosphate (lysophosphatidic acid or LPA). Third, the enzyme 1-acyl-sn-glycerol-3-phosphate acyltransferase converts LPA into phosphatidic acid (PA or 1,2-diacyl-sn-glycerol 3-phosphate) by esterifying an acyl-group to the sn-2 position of the glycerol backbone. PA is then transferred to the inner mitochondrial membrane to continue cardiolipin synthesis. Fourth, magnesium-dependent phosphatidate cytidylyltransferase catalyzes the conversion of PA into CDP-diacylglycerol. Fifth, CDP-diacylglycerol--glycerol-3-phosphate 3-phosphatidyltransferase synthesizes phosphatidylglycerophosphate (PGP). Sixth, phosphatidylglycerophosphatase and protein-tyrosine phosphatase dephosphorylates PGP to form phosphatidylglycerol (PG). Last, cardiolipin synthase catalyzes the synthesis of cardiolipin by transferring a phosphatidyl group from a second CDP-diacylglycerol to PG. It requires a divalent metal cation cofactor.

## Steps
1. NADH + Dihydroxyacetone phosphate + Hydrogen Ion => NAD + Glycerol 3-phosphate; catalyst: Glycerol-3-phosphate dehydrogenase [NAD(+)], cytoplasmic (GPD1)
2. Glycerol 3-phosphate + cis-Vaccenoyl-CoA => Coenzyme A + LPA(18:1(11Z)/0:0); catalyst: Glycerol-3-phosphate acyltransferase 1, mitochondrial (GPAM)
3. Clupanodonoyl-CoA + LPA(18:1(11Z)/0:0) => Coenzyme A + PA(18:1(11Z)/22:5(7Z,10Z,13Z,16Z,19Z)); catalyst: 1-acyl-sn-glycerol-3-phosphate acyltransferase epsilon (AGPAT5)
4. Cytidine triphosphate + PA(18:1(11Z)/22:5(7Z,10Z,13Z,16Z,19Z)) => CDP-DG(18:1(11Z)/22:5(7Z,10Z,13Z,16Z,19Z)) + Pyrophosphate; catalyst: Phosphatidate cytidylyltransferase 2 (CDS2); EC 2.7.7.41
5. CDP-DG(18:1(11Z)/22:5(7Z,10Z,13Z,16Z,19Z)) + Glycerol 3-phosphate => Cytidine monophosphate + PGP(18:1(11Z)/22:5(7Z,10Z,13Z,16Z,19Z)); catalyst: CDP-diacylglycerol--glycerol-3-phosphate 3-phosphatidyltransferase, mitochondrial (PGS1); EC 2.7.8.5
6. Water + PGP(18:1(11Z)/22:5(7Z,10Z,13Z,16Z,19Z)) => Phosphate + PG(18:1(11Z)/22:5(7Z,10Z,13Z,16Z,19Z)); catalyst: Phosphatidylglycerophosphatase and protein-tyrosine phosphatase 1 (PTPMT1)
7. CDP-DG(20:4(5Z,8Z,11Z,14Z)/22:5(7Z,10Z,13Z,16Z,19Z)) + PG(18:1(11Z)/22:5(7Z,10Z,13Z,16Z,19Z)) => Cytidine monophosphate + CL(18:1(11Z)/22:5(7Z,10Z,13Z,16Z,19Z)/20:4(5Z,8Z,11Z,14Z)/22:5(7Z,10Z,13Z,16Z,19Z)); catalyst: Cardiolipin synthase (CRLS1)

## Linked pathways
Glycolysis via Dihydroxyacetone phosphate

## Proteins
Phosphatidate cytidylyltransferase 2 (CDS2, O95674); Cardiolipin synthase (CRLS1, Q9UJA2); CDP-diacylglycerol--glycerol-3-phosphate 3-phosphatidyltransferase, mitochondrial (PGS1, Q32NB8); Glycerol-3-phosphate acyltransferase 1, mitochondrial (GPAM, Q9HCL2); Glycerol-3-phosphate dehydrogenase [NAD(+)], cytoplasmic (GPD1, P21695); Phosphatidylglycerophosphatase and protein-tyrosine phosphatase 1 (PTPMT1, Q8WUK0); 1-acyl-sn-glycerol-3-phosphate acyltransferase epsilon (AGPAT5, Q9NUQ2)

## Metabolites
CDP-DG(18:1(11Z)/22:5(7Z,10Z,13Z,16Z,19Z)); CDP-DG(20:4(5Z,8Z,11Z,14Z)/22:5(7Z,10Z,13Z,16Z,19Z)); CL(18:1(11Z)/22:5(7Z,10Z,13Z,16Z,19Z)/20:4(5Z,8Z,11Z,14Z)/22:5(7Z,10Z,13Z,16Z,19Z)); Clupanodonoyl-CoA; Coenzyme A; Cytidine monophosphate; Cytidine triphosphate; Dihydroxyacetone phosphate; Glycerol 3-phosphate; Hydrogen Ion; LPA(18:1(11Z)/0:0); NAD; NADH; PA(18:1(11Z)/22:5(7Z,10Z,13Z,16Z,19Z)); PG(18:1(11Z)/22:5(7Z,10Z,13Z,16Z,19Z)); PGP(18:1(11Z)/22:5(7Z,10Z,13Z,16Z,19Z)); Phosphate; Pyrophosphate; Water; cis-Vaccenoyl-CoA

## References
PMID 16678169, PMID 21173190, PMID 22409430, PMID 18238778, PMID 16460752, PMID 24549054, PMID 7772607, PMID 14702039, PMID 17974005